# Cardiolipin Biosynthesis CL(14:0/18:4(6Z,9Z,12Z,15Z)/16:1(9Z)/22:5(4Z,7Z,10Z,13Z,16Z)) (SMP0201322)

Organism: Homo sapiens
Category: Metabolite Pathway / Metabolic

## Description
Cardiolipin (CL) is an important component of the inner mitochondrial membrane where it constitutes about 20% of the total lipid composition. It is essential for the optimal function of numerous enzymes that are involved in mitochondrial energy metabolism (Wikipedia). Cardiolipin biosynthesis occurs mainly in the mitochondria, but there also exists an alternative synthesis route for CDP-diacylglycerol that takes place in the endoplasmic reticulum. This second route may supplement this pathway. All membrane-localized enzymes are coloured dark green in the image. First, dihydroxyacetone phosphate (or glycerone phosphate) from glycolysis is used by the cytosolic enzyme glycerol-3-phosphate dehydrogenase [NAD(+)] to synthesize sn-glycerol 3-phosphate. Second, the mitochondrial outer membrane enzyme glycerol-3-phosphate acyltransferase esterifies an acyl-group to the sn-1 position of sn-glycerol 3-phosphate to form 1-acyl-sn-glycerol 3-phosphate (lysophosphatidic acid or LPA). Third, the enzyme 1-acyl-sn-glycerol-3-phosphate acyltransferase converts LPA into phosphatidic acid (PA or 1,2-diacyl-sn-glycerol 3-phosphate) by esterifying an acyl-group to the sn-2 position of the glycerol backbone. PA is then transferred to the inner mitochondrial membrane to continue cardiolipin synthesis. Fourth, magnesium-dependent phosphatidate cytidylyltransferase catalyzes the conversion of PA into CDP-diacylglycerol. Fifth, CDP-diacylglycerol--glycerol-3-phosphate 3-phosphatidyltransferase synthesizes phosphatidylglycerophosphate (PGP). Sixth, phosphatidylglycerophosphatase and protein-tyrosine phosphatase dephosphorylates PGP to form phosphatidylglycerol (PG). Last, cardiolipin synthase catalyzes the synthesis of cardiolipin by transferring a phosphatidyl group from a second CDP-diacylglycerol to PG. It requires a divalent metal cation cofactor.

## Reactions among these elements
1. Dihydroxyacetone phosphate + NADH => Glycerol 3-phosphate + NAD; catalysed by Glycerol-3-phosphate dehydrogenase [NAD(+)], cytoplasmic (GPD1)
2. Tetradecanoyl-CoA  + Glycerol 3-phosphate => Coenzyme A + LysoPA(14:0/0:0); catalysed by Glycerol-3-phosphate acyltransferase (GPAM), glycerol-3-phosphate acyltransferase
3. LysoPA(14:0/0:0) + Stearidonoyl-CoA => Coenzyme A + PA(14:0/18:4(6Z,9Z,12Z,15Z)); catalysed by 1-Acyl-sn-glycerol-3-phosphate acyltransferase epsilon

## Proteins
Glycerol-3-phosphate dehydrogenase [NAD(+)], cytoplasmic (GPD1, P21695); 1-Acyl-sn-glycerol-3-phosphate acyltransferase epsilon (AGPAT5, Q9NUQ2); Phosphatidate cytidylyltransferase 2 (CDS2, O95674); CDP-diacylglycerol--glycerol-3-phosphate 3-phosphatidyltransferase, mitochondrial (PGS1, Q32NB8); Phosphatidylglycerophosphatase and protein-tyrosine phosphatase 1 (PTPMT1, Q8WUK0); Cardiolipin synthase (CRLS1, Q9UJA2); Glycerol-3-phosphate acyltransferase

## Genes in the diagram
GPAM

## Metabolites
CDP-DG(16:1(9Z)/22:5(4Z,7Z,10Z,13Z,16Z)); Coenzyme A; Cytidine monophosphate; Cytidine triphosphate; Dihydroxyacetone phosphate; Glycerol 3-phosphate; Hydrogen Ion; LysoPA(14:0/0:0); NAD; NADH; PA(14:0/18:4(6Z,9Z,12Z,15Z)); PG(16:0/16:0); Phosphate; Pyrophosphate; Stearidonoyl-CoA; Tetradecanoyl-CoA ; Water

## References
PMID 16678169, PMID 21173190, PMID 22409430, PMID 18238778, PMID 16460752, PMID 24549054, PMID 7772607, PMID 14702039, PMID 17974005